One subsystem of output (mishakula-group/BioEMMA_article), a genome-scale metabolic model of an organism or community that the file does not name: 8 reactions and 15 genes.

reaction | equation | compartment | EC | gene rule | PMID
4-hydroxybenzaldehyde:NAD+ oxidoreductase | H2O + NAD + p-Hydroxybenzaldehyde <-> 2 H+ + NADH + 4-Hydroxybenzoate | cytosol | 1.2.1.64 | BJKHBEAE_00715 or BJKHBEAE_02900 or BJKHBEAE_02964 or BJKHBEAE_03328 or BJKHBEAE_03969 or BJKHBEAE_04001 or BJKHBEAE_04169 | -
Benzaldehyde:NAD+ oxidoreductase | H2O + NAD + Benzaldehyde <-> 2 H+ + NADH + Benzoate | cytosol | 1.2.1.29 | BJKHBEAE_00715 or BJKHBEAE_02900 or BJKHBEAE_03328 or BJKHBEAE_03393 or BJKHBEAE_04001 or BJKHBEAE_04169 | -
Phenylethylalcohol:NAD+ oxidoreductase | NAD + 2-phenylethanol <-> H+ + NADH + alpha-Tolualdehyde | cytosol | 1.1.1.1 | BJKHBEAE_00851 or BJKHBEAE_01254 or BJKHBEAE_01515 or BJKHBEAE_02963 or BJKHBEAE_03171 or BJKHBEAE_03370 or BJKHBEAE_03868 | -
4-Hydroxyphenylethanol:NAD+ oxidoreductase | NAD + Tyrosol <-> H+ + NADH + 4-Hydroxyphenylacetaldehyde | cytosol | 1.1.1.1 | BJKHBEAE_00851 or BJKHBEAE_01254 or BJKHBEAE_01515 or BJKHBEAE_02963 or BJKHBEAE_03171 or BJKHBEAE_03370 or BJKHBEAE_03868 | -
p-Methylbenzaldehyde:NADP+ oxidoreductase | H2O + NADP + p-Tolualdehyde <-> 2 H+ + NADPH + Toluate | cytosol | 1.2.1.28 | - | -
rxn03934 | H2O + NADP + o-Tolualdehyde <-> 2 H+ + NADPH + o-Toluate | cytosol | 1.2.1.28 | - | -
rxn03935 | H2O + NADP + m-Tolualdehyde <-> 2 H+ + NADPH + m-toluate | cytosol | 1.2.1.28 | - | -
3-hydroxybenzaldehyde:NAD+ oxidoreductase | H2O + NAD + 3-Hydroxybenzaldehyde <-> 2 H+ + NADH + 3-Hydroxybenzoate | cytosol | 1.2.1.64 | BJKHBEAE_00715 or BJKHBEAE_02900 or BJKHBEAE_02964 or BJKHBEAE_03328 or BJKHBEAE_03969 or BJKHBEAE_04001 or BJKHBEAE_04169 | -

Genes: BJKHBEAE_00715, BJKHBEAE_02900, BJKHBEAE_02964, BJKHBEAE_03328, BJKHBEAE_03969, BJKHBEAE_04001, BJKHBEAE_04169, BJKHBEAE_03393, BJKHBEAE_00851, BJKHBEAE_01254, BJKHBEAE_01515, BJKHBEAE_02963, BJKHBEAE_03171, BJKHBEAE_03370, BJKHBEAE_03868

Subsystem: toluene degradation to benzoate